Heme synthesis in Helicobacter pylori Hp H 6
Subsystem of AGORA2 Helicobacter pylori Hp H 6, a genome-scale metabolic model of Helicobacter pylori Hp H 6, version 2.01. It holds 8 reactions and 8 genes.
Reactions are grouped by the subsystem they have in other AGORA2 strains.

1. Ferrochelatase, Cytosol (FCLTc)
   Fe2+ + Protoporphyrin => 2 H+ + Protoheme  (cytoplasm)
   Genes: AYS12_RS05735

2. glutamate-1-semialdehyde aminotransferase (G1SAT), EC 5.4.3.8
   L-Glutamate 1-semialdehyde <=> 5-Amino-4-oxopentanoate  (cytoplasm)
   Genes: AYS12_RS01955

3. Porphobilinogen Synthase (PPBNGS), EC 4.2.1.24
   2 5-Amino-4-oxopentanoate => 2 H2O + H+ + Porphobilinogen  (cytoplasm)
   Genes: AYS12_RS01220

4. Hydroxymethylbilane Synthase (HMBS), EC 2.5.1.61, 4.3.1.8
   H2O + 4 Porphobilinogen => Hydroxymethylbilane + 4 Ammonium  (cytoplasm)
   Genes: AYS12_RS01610

5. Uroporphyrinogen-Iii Synthase (UPP3S), EC 4.2.1.75
   Hydroxymethylbilane => H2O + Uroporphyrinogen III  (cytoplasm)
   Genes: WP_001207074.1 or AYS12_RS06535

6. Uroporphyrinogen Decarboxylase (Uroporphyrinogen Iii) (UPPDC1), EC 4.1.1.37
   4 H+ + Uroporphyrinogen III => 4 CO2 + Coproporphyrinogen III  (cytoplasm)
   Genes: AYS12_RS03330

7. Coproporphyrinogen Oxidase (O2 Required) (CPPPGO), EC 1.3.3.3
   Coproporphyrinogen III + 2 H+ + O2 => 2 CO2 + 2 H2O + Protoporphyrinogen IX  (cytoplasm)
   Genes: AYS12_RS06545

8. uroporphyrinogen decarboxylase (uroporphyrinogen I) (UPPDC2b), EC 4.1.1.37
   UroporphyrinogenI + 4 H+ => 4 CO2 + Coproporphyrinogen I  (cytoplasm)
   Genes: AYS12_RS03330

Genes: AYS12_RS06545, AYS12_RS05735, AYS12_RS01955, AYS12_RS01610, AYS12_RS01220, WP_001207074.1, AYS12_RS06535, AYS12_RS03330